One subsystem of AGORA2 Salmonella enterica subsp enterica serovar Agona str 04 O 05, a genome-scale metabolic model of Salmonella enterica subsp enterica serovar Agona str 04 O 05, version 2.01: 11 reactions and 2 genes.

1. 5-aminosalicylic acid acetylation
   5-Aminosalicylic Acid (Mesalamine) + Acetyl-CoA → N-Acetyl-5-Aminosalicylic Acid + CoA  (cytosol)
   Genes: 1265657.3.2207_48.peg

2. Chloramphenicol Microbiota nitroreduction, periplasmatic
   Chloramphenicol [periplasm] + H+ [cytosol] + NADPH [cytosol] ⇌ H2O [cytosol] + NADP+ [cytosol] + Nitrosochloramphenicol [periplasm]

3. Cytochrome Cbb3 oxidase (Ubiquinol), periplasmatic
   4 H+ [cytosol] + 0.5 O2 [cytosol] + Ubiquinol-8 [cytosol] → H2O [cytosol] + 4 H+ [periplasm] + Ubiquinone-8 [cytosol]

4. Clonazepam Microbiota nitroreduction, periplasmatic
   Clonazepam [periplasm] + 3 H+ [cytosol] + 3 NADPH [cytosol] ⇌ 7-Aminoclonazepam [periplasm] + 2 H2O [cytosol] + 3 NADP+ [cytosol]

5. Cytosine Deaminase (5-Fluorocytosine)
   5-Fluorocytosine + H2O + H+ → 5-Fluorouracil + Ammonium  (cytosol)
   Genes: 1265657.3.1197.peg

6. H+/K+ Gastric/Non-Gastric P-ATPase And ABC ATPase, periplasmatic, EC 3.6.3.10, 3.6.3.12
   ATP [cytosol] + H2O [cytosol] + potassium [periplasm] → ADP [cytosol] + H+ [periplasm] + potassium [cytosol] + phosphate [cytosol]

7. 5-aminosalicylic acid acetylation
   Acetyl-CoA + Isoniazid ⇌ N-Acetylisoniazid + CoA  (cytosol)
   Genes: 1265657.3.2207_48.peg

8. Nitrazepam Microbiota nitroreduction, periplasmatic
   3 H+ [periplasm] + 3 NADPH [cytosol] + Nitrazepam, Benzalin, Neozepam [periplasm] ⇌ 7-Amino Nitrozepam [periplasm] + 2 H2O [periplasm] + 3 NADP+ [cytosol]

9. Selenate reductase (2-demethylmenaquinone), periplasmatic
   2-Demethylmenaquinol 8 [cytosol] + selenate [periplasm] → 2-Demethylmenaquinone 8 [cytosol] + H2O [periplasm] + selenite [periplasm]

10. Selenate reductase (Menaquinol), periplasmatic
   Menaquinol 8 [cytosol] + selenate [periplasm] → H2O [periplasm] + Menaquinone 8 [cytosol] + selenite [periplasm]

11. NAD(P) transhydrogenase, periplasmatic, EC 1.6.1.1
   2 H+ [periplasm] + NADH [cytosol] + NADP+ [cytosol] → 2 H+ [cytosol] + NAD+ [cytosol] + NADPH [cytosol]

Subsystem: Drug metabolism